2-Oxopent-4-enoate Metabolism (SMP0463117)

Organism: Bacteroides graminisolvens DSM 19988 = JCM 15093
Category: Metabolite Pathway / Metabolic
Propagated by homology from SMP0001904

Description:
The pathway starts with trans-cinnamate interacting with a hydrogen ion, an oxygen molecule, and a NADH through a cinnamate dioxygenase resulting in a NAD and a cis-3-(3-Carboxyethenyl)-3,5-cyclohexadiene-1,2-diol which then interact together through a 2,3-dihydroxy-2,3-dihydrophenylpropionate dehydrogenase resulting in the release of a hydrogen ion, an NADH molecule and a 2,3 dihydroxy-trans-cinnamate. The second way by which the 2,3 dihydroxy-trans-cinnamate is acquired is through a 3-hydroxy-trans-cinnamate interacting with a hydrogen ion, a NADH and an oxygen molecule through a 3-(3-hydroxyphenyl)propionate 2-hydroxylase resulting in the release of a NAD molecule, a water molecule and a 2,3-dihydroxy-trans-cinnamate. The compound 2,3 dihydroxy-trans-cinnamate then interacts with an oxygen molecule through a 2,3-dihydroxyphenylpropionate 1,2-dioxygenase resulting in a hydrogen ion and a 2-hydroxy-6-oxonona-2,4,7-triene-1,9-dioate. The latter compound then interacts with a water molecule through a 2-hydroxy-6-oxononatrienedioate hydrolase resulting in a release of a hydrogen ion, a fumarate molecule and (2Z)-2-hydroxypenta-2,4-dienoate. The latter compound reacts spontaneously to isomerize into a 2-oxopent-4-enoate. This compound is then hydrated through a 2-oxopent-4-enoate hydratase resulting in a 4-hydroxy-2-oxopentanoate. This compound then interacts with a 4-hydroxy-2-ketovalerate aldolase resulting in the release of a pyruvate, and an acetaldehyde. The acetaldehyde then interacts with a coenzyme A and a NAD molecule through a acetaldehyde dehydrogenase resulting in a hydrogen ion, a NADH and an acetyl-coa which can be incorporated into the TCA cycle